CDP-diacylglycerol biosynthesis I in an organism or community that the file does not name
Subsystem of output_orthofinder_from_sf301 (PaulineGHG/aucomana), a genome-scale metabolic model of an organism or community that the file does not name. It holds 3 reactions and 3 genes.

1. glycerol-3-phosphate acyltransferase
   an acyl-CoA + sn-glycerol 3-phosphate => a 1-acyl-sn-glycerol 3-phosphate + CoA  (cytosol)
   Genes: c5011

2. 1-acyl-sn-glycerol-3-phosphate acyltransferase
   an acyl-CoA + a 1-acyl-sn-glycerol 3-phosphate => a 1,2-diacyl-sn-glycerol 3-phosphate + CoA  (cytosol)
   Genes: c3758

3. CDP-diglyceride synthetase
   H+ + CTP + a 1,2-diacyl-sn-glycerol 3-phosphate => a CDP-diacylglycerol + diphosphate  (cytosol)
   Genes: c0212